AGORA2 Streptococcus pneumoniae GA13856: Lysine metabolism
Organism: Streptococcus pneumoniae GA13856
8 reactions and 8 genes.

1. 4-hydroxy-tetrahydrodipicolinate synthase
   L-Aspartate 4-semialdehyde + Pyruvate ⇌ 4-hydroxy-tetrahydrodipicolinate + H2O + H+  (cytosol)
   Genes: 760775.3.1652.peg or 760775.3.934.peg

2. 4-hydroxy-tetrahydrodipicolinate reductase
   4-hydroxy-tetrahydrodipicolinate + H+ + NADH ⇌ H2O + NAD+ + 2,3,4,5-Tetrahydrodipicolinate  (cytosol)
   Genes: 760775.3.1429.peg

3. L,L-diaminopimelate aminotransferase (irreversible)
   L-glutamate + H2O + H+ + 2,3,4,5-Tetrahydrodipicolinate → LL-2,6-Diaminoheptanedioate + 2-Oxoglutarate  (cytosol)
   Genes: 760775.3.1944.peg

4. Acetyl-L,L-diaminopimelate aminotransferase, EC 2.6.1.-
   2-Oxoglutarate + N6-Acetyl-LL-2,6-diaminoheptanedioate ⇌ N Acetyl L 2 amino 6 oxopimelate + L-glutamate  (cytosol)
   Genes: 760775.3.1943.peg
   MetaNetX MNXR36038

5. 2,3,4,5-Tetrahydrodipicolinate conversion to L-2-Amino-6-oxopimelate (spontaneous)
   H2O + H+ + 2,3,4,5-Tetrahydrodipicolinate → L-2-Amino-6-oxopimelate  (cytosol)

6. N-acetyl-L,L-diaminopimelate deacetylase irreversible
   H2O + N6-Acetyl-LL-2,6-diaminoheptanedioate → LL-2,6-Diaminoheptanedioate + Acetate  (cytosol)
   Genes: SPAR34_RS12700

7. diaminopimelate decarboxylase, EC 4.1.1.20
   meso-2,6-Diaminoheptanedioate + H+ → CO2 + L-lysine  (cytosol)
   Genes: SPAR34_RS11935
   MetaNetX MNXR1430

8. lysine decarboxylase, EC 4.1.1.18
   H+ + L-lysine → 1,5-Diaminopentane + CO2  (cytosol)
   Genes: SPAR34_RS07160
   MetaNetX MNXR3346